AGORA2 Succiniclasticum ruminis DSM 9236: Vitamin B6 metabolism
Organism: Succiniclasticum ruminis DSM 9236
5 reactions and 5 genes.

1. Erythrose 4-phosphate dehydrogenase, EC 1.2.1.72
   D-Erythrose 4-phosphate + H2O + NAD+ <-> 4-Phospho-D-erythronate + 2 H+ + NADH  (cytosol)
   Genes: BM159_RS04415

2. Pyridoxine biosynthesis glutamine amidotransferase, EC 2.4.2.-
   Glyceraldehyde 3-phosphate + L-glutamine + D-ribulose 5-phosphate(2-) -> L-glutamate + 3 H2O + H+ + phosphate + Pyridoxal 5-phosphate  (cytosol)

3. O-Phospho-4-hydroxy-L-threonine:2-oxoglutarate aminotransferase, EC 2.6.1.52
   L-glutamate + 2-Oxo-3-hydroxy-4-phosphobutanoate <-> 2-Oxoglutarate + O-Phospho-4-hydroxy-L-threonine  (cytosol)
   Genes: BM159_RS00150

4. 4-Hydroxy-L-threonine synthase, EC 4.2.3.1
   H2O + O-Phospho-4-hydroxy-L-threonine -> 4-Hydroxy-L-threonine + phosphate  (cytosol)
   Genes: BM159_RS02300 or BM159_RS10500

5. NAD-dependent threonine 4-phosphate dehydrogenase, EC 1.1.1.262
   NAD+ + O-Phospho-4-hydroxy-L-threonine <-> 2-Amino-3-oxo-4-phosphonooxybutyrate + H+ + NADH  (cytosol)
   Genes: BM159_RS10545

Genes: BM159_RS02300, BM159_RS10500, BM159_RS04415, BM159_RS00150, BM159_RS10545